Transport, Inner Membrane in Achromobacter xylosoxidans (part 1 of 2)
Subsystem of Achromobacter xylosoxidans GCA_044069285.1 (cristalzucsd/Achromobacter_xylosoxidans), a genome-scale metabolic model of Achromobacter xylosoxidans. It holds 260 reactions and 218 genes.
The model file names no subsystems; reactions are grouped by the subsystem or pathway that their identifiers have in BiGG, VMH, KEGG or MetaCyc, so a group may be only a fragment of its pathway.

- Phosphoenolpyruvate [cytoplasm] + Sucrose [periplasm] => Pyruvate [cytoplasm] + Sucrose 6-phosphate [cytoplasm]. Sucrose transport via PEP:Pyr  (periplasm), encoded by G_MFH7107454__46__1. MetaNetX MNXR104643.
- Pyruvate [periplasm] + H+ [periplasm] <=> H+ [cytoplasm] + Pyruvate [cytoplasm]. Pyruvate reversible transport via proton symport (periplasm), no gene assigned. MetaNetX MNXR103385.
- ATP [cytoplasm] + H2O [cytoplasm] + Taurine [periplasm] => H+ [cytoplasm] + ADP [cytoplasm] + Phosphate [cytoplasm] + Taurine [cytoplasm]. Taurine transport via ABC system (periplasm) (EC 3.6.3.36), encoded by G_MFH7107503__46__1 or G_MFH7107501__46__1 or G_MFH7108942__46__1 or G_MFH7107332__46__1 or G_MFH7107333__46__1. Rhea 14614, 14615; MetaNetX MNXR104732.
- H+ [periplasm] + 2-Oxoglutarate [periplasm] <=> 2-Oxoglutarate [cytoplasm] + H+ [cytoplasm]. 2-oxoglutarate reversible transport via symport (periplasm), encoded by G_MFH7110778__46__1 or G_MFH7110778__46__1 or G_MFH7107700__46__1. Rhea 29011, 29013; MetaNetX MNXR95661.
- Phosphoenolpyruvate [cytoplasm] + Trehalose [periplasm] => Alpha,alpha'-Trehalose 6-phosphate [cytoplasm] + Pyruvate [cytoplasm]. Trehalose transport via PEP:Pyr PTS (periplasm) (EC 2.7.1.69), encoded by G_MFH7106942__46__1. MetaNetX MNXR104931.
- L-Valine [periplasm] + ATP [cytoplasm] + H2O [cytoplasm] => H+ [cytoplasm] + ADP [cytoplasm] + Phosphate [cytoplasm] + L-Valine [cytoplasm]. L-valine transport via ABC system (periplasm), encoded by (G_MFH7110384__46__1 or G_MFH7107115__46__1 or G_MFH7107115__46__1 or G_MFH7107032__46__1 or G_MFH7110704__46__1 or G_MFH7107960__46__1 or G_MFH7107924__46__1) and (G_MFH7107114__46__1 or G_MFH7107031__46__1 or G_MFH7110705__46__1 or G_MFH7108353__46__1 or G_MFH7107961__46__1 or G_MFH7107925__46__1) and (G_MFH7107113__46__1 or G_MFH7110706__46__1 or G_MFH7107962__46__1) and (G_MFH7107112__46__1 or G_MFH7110707__46__1 or G_MFH7107963__46__1) and (G_MFH7107111__46__1 or G_MFH7107099__46__1). Rhea 29805, 29803; MetaNetX MNXR105187.
- H+ [periplasm] + Acetoacetate [periplasm] <=> H+ [cytoplasm] + Acetoacetate [cytoplasm]. Acetoacetate transport via proton symport  (periplasm), encoded by G_MFH7107943__46__1. MetaNetX MNXR95207.
- Phosphoenolpyruvate [cytoplasm] + N-Acetyl-D-mannosamine [periplasm] => N-Acetyl-D-mannosamine 6-phosphate [cytoplasm] + Pyruvate [cytoplasm]. N-acetyl-D-mannosamine transport via PTS  (periplasm), no gene assigned. MetaNetX MNXR95275.
- H+ [periplasm] + Adenine [periplasm] <=> H+ [cytoplasm] + Adenine [cytoplasm]. Adenine transport via proton symport (reversible) (periplasm), encoded by G_MFH7108033__46__1 or G_MFH7106992__46__1 or G_MFH7106992__46__1. Rhea 28722, 28720; MetaNetX MNXR95446.
- CO2 [periplasm] <=> CO2 [cytoplasm]. CO2 transporter via diffusion (periplasm), spontaneous (no gene). MetaNetX MNXR96810.
- ATP [cytoplasm] + H2O [cytoplasm] + L-Alanine [periplasm] => H+ [cytoplasm] + ADP [cytoplasm] + Phosphate [cytoplasm] + L-Alanine [cytoplasm]. L-alanine transport via ABC system (periplasm), encoded by (G_MFH7110384__46__1 or G_MFH7107115__46__1 or G_MFH7107115__46__1 or G_MFH7107032__46__1 or G_MFH7110704__46__1 or G_MFH7107960__46__1 or G_MFH7107924__46__1) and (G_MFH7107114__46__1 or G_MFH7107031__46__1 or G_MFH7110705__46__1 or G_MFH7108353__46__1 or G_MFH7107961__46__1 or G_MFH7107925__46__1) and (G_MFH7107113__46__1 or G_MFH7110706__46__1 or G_MFH7107962__46__1) and (G_MFH7107112__46__1 or G_MFH7110707__46__1 or G_MFH7107963__46__1) and (G_MFH7107111__46__1 or G_MFH7107099__46__1). MetaNetX MNXR95703.
- Nicotinate [periplasm] => Nicotinate [cytoplasm]. Nicotinic acid uptake (periplasm), no gene assigned. MetaNetX MNXR101808.
- H+ [periplasm] + Cytosine [periplasm] => H+ [cytoplasm] + Cytosine [cytoplasm]. Cytosine transport in via proton symport (periplasm), no gene assigned. Rhea 29937, 29935; MetaNetX MNXR96929.
- Acetaldehyde [periplasm] <=> Acetaldehyde [cytoplasm]. Acetaldehyde reversible transport (periplasm), spontaneous (no gene). MetaNetX MNXR95212.
- ATP [cytoplasm] + Butanesulfonate [periplasm] + H2O [cytoplasm] => H+ [cytoplasm] + ADP [cytoplasm] + Phosphate [cytoplasm] + Butanesulfonate [cytoplasm]. Butanesulfonate transport via ABC system (periplasm), encoded by (G_MFH7111452__46__1 and G_MFH7111457__46__1 and G_MFH7111459__46__1) or (G_MFH7107503__46__1 and G_MFH7107501__46__1 and (G_MFH7107502__46__1 or G_MFH7107502__46__1)). MetaNetX MNXR96350.
- H+ [periplasm] + Butyrate (n-C4:0) [periplasm] <=> H+ [cytoplasm] + Butyrate (n-C4:0) [cytoplasm]. Butyrate transport via proton symport, reversible (periplasm), encoded by G_MFH7107943__46__1. MetaNetX MNXR96353.
- H+ [periplasm] + Phenylacetaldehyde [periplasm] <=> H+ [cytoplasm] + Phenylacetaldehyde [cytoplasm]. Phenylacetaldehyde reversible transport via proton symport (periplasm), no gene assigned. MetaNetX MNXR102313.
- Isethionic acid [periplasm] + ATP [cytoplasm] + H2O [cytoplasm] => H+ [cytoplasm] + ADP [cytoplasm] + Phosphate [cytoplasm] + Isethionic acid [cytoplasm]. Isethionate transport via ABC system (periplasm), encoded by (G_MFH7107503__46__1 and G_MFH7107501__46__1 and (G_MFH7107502__46__1 or G_MFH7107502__46__1)) or (G_MFH7111452__46__1 and G_MFH7111457__46__1 and G_MFH7111459__46__1) or G_MFH7107332__46__1. MetaNetX MNXR100880.
- Sodium [periplasm] + Myo-Inositol [periplasm] => Myo-Inositol [cytoplasm] + Sodium [cytoplasm]. Na+/myo-inositol symporter (periplasm), no gene assigned. MetaNetX MNXR100840.
- Formaldehyde [periplasm] <=> Formaldehyde [cytoplasm]. Formaldehyde transport via diffusion (periplasm), spontaneous (no gene). MetaNetX MNXR99238.
- H+ [periplasm] + L-Lactate [periplasm] <=> H+ [cytoplasm] + L-Lactate [cytoplasm]. L-lactate reversible transport via proton symport (periplasm), no gene assigned. Rhea 29418, 29415; MetaNetX MNXR101277.
- 3 H+ [periplasm] + L-Malate [periplasm] => 3 H+ [cytoplasm] + L-Malate [cytoplasm]. Malate transport via proton symport (3 H) (periplasm), encoded by G_MFH7109176__46__1 or G_MFH7107727__46__1 or G_MFH7109208__46__1 or G_MFH7109983__46__1 or G_MFH7107522__46__1. MetaNetX MNXR101371.
- L-Malate [periplasm] + Succinate [cytoplasm] <=> Succinate [periplasm] + L-Malate [cytoplasm]. Succinate:malate antiporter (periplasm), no gene assigned. Rhea 29329, 29327; MetaNetX MNXR97456.
- 2 H+ [periplasm] + Succinate [periplasm] => 2 H+ [cytoplasm] + Succinate [cytoplasm]. Succinate transport via proton symport (2 H) (periplasm), encoded by G_MFH7106215__46__1 or G_MFH7111892__46__1. Rhea 29305, 29306; MetaNetX MNXR104620.
- Fumarate [periplasm] + Succinate [cytoplasm] <=> Succinate [periplasm] + Fumarate [cytoplasm]. Succinate:fumarate antiporter (periplasm), no gene assigned. Rhea 29326, 29324; MetaNetX MNXR104633.
- Fumarate [periplasm] <=> Fumarate [cytoplasm]. Fumarate transport via diffusion in (periplasm), encoded by G_MFH7108352__46__1.
- Succinate [periplasm] <=> Succinate [cytoplasm]. Succinate transport via diffusion in (periplasm), encoded by G_MFH7108352__46__1.
- Citrate [periplasm] + Succinate [cytoplasm] => Succinate [periplasm] + Citrate [cytoplasm]. Citrate transport via succinate antiport (periplasm), encoded by G_MFH7107783__46__1. Rhea 28837, 28836; MetaNetX MNXR96752.
- L-tartrate [periplasm] + Succinate [cytoplasm] <=> L-tartrate [cytoplasm] + Succinate [periplasm]. Tartrate/succinate antiporter (periplasm), encoded by G_MFH7107783__46__1. Rhea 29259, 29260; MetaNetX MNXR104723.
- NMN [periplasm] => NMN [cytoplasm]. NMN permease (periplasm), encoded by G_MFH7106552__46__1 or G_MFH7110278__46__1. Rhea 28485, 28483; MetaNetX MNXR101972.
- (R)-Pantothenate [periplasm] + Sodium [periplasm] => (R)-Pantothenate [cytoplasm] + Sodium [cytoplasm]. Pantothenate sodium symporter (periplasm), no gene assigned. Rhea 29927, 29930; MetaNetX MNXR103054.
- ATP [cytoplasm] + H2O [cytoplasm] + D-Methionine [periplasm] => H+ [cytoplasm] + D-Methionine [cytoplasm] + ADP [cytoplasm] + Phosphate [cytoplasm]. D-methionine transport via ABC system (periplasm), encoded by ((G_MFH7111461__46__1 or G_MFH7111453__46__1 or G_MFH7109002__46__1 or G_MFH7107131__46__1 or G_MFH7110854__46__1 or G_MFH7107905__46__1 or G_MFH7107787__46__1) and (G_MFH7111455__46__1 or G_MFH7109000__46__1 or G_MFH7109000__46__1)) or G_MFH7111454__46__1 or G_MFH7109001__46__1 or G_MFH7110852__46__1. Rhea 29770, 29767; MetaNetX MNXR101472.
- ATP [cytoplasm] + L-Isoleucine [periplasm] + H2O [cytoplasm] => H+ [cytoplasm] + ADP [cytoplasm] + Phosphate [cytoplasm] + L-Isoleucine [cytoplasm]. L-isoleucine transport via ABC system (periplasm), encoded by (G_MFH7110384__46__1 or G_MFH7107115__46__1 or G_MFH7107115__46__1 or G_MFH7107032__46__1 or G_MFH7110704__46__1 or G_MFH7107960__46__1 or G_MFH7107924__46__1) and (G_MFH7107114__46__1 or G_MFH7107031__46__1 or G_MFH7110705__46__1 or G_MFH7108353__46__1 or G_MFH7107961__46__1 or G_MFH7107925__46__1) and (G_MFH7107113__46__1 or G_MFH7110706__46__1 or G_MFH7107962__46__1) and (G_MFH7107112__46__1 or G_MFH7110707__46__1 or G_MFH7107963__46__1) and (G_MFH7107111__46__1 or G_MFH7107099__46__1). Rhea 29820, 29819; MetaNetX MNXR100821.
- Putrescine [periplasm] + ATP [cytoplasm] + H2O [cytoplasm] => H+ [cytoplasm] + ADP [cytoplasm] + Phosphate [cytoplasm] + Putrescine [cytoplasm]. Putrescine transport via ABC system (periplasm) (EC 3.6.3.31), encoded by (G_MFH7110490__46__1 and G_MFH7110491__46__1 and G_MFH7110489__46__1 and G_MFH7110492__46__1) or (G_MFH7111994__46__1 and (G_MFH7111993__46__1 or G_MFH7107015__46__1) and G_MFH7111873__46__1 and G_MFH7111874__46__1). Rhea 29998, 29996; MetaNetX MNXR103338.
- Putrescine [periplasm] + Ornithine [cytoplasm] <=> Ornithine [periplasm] + Putrescine [cytoplasm]. Putrescine/ornithine antiporter (periplasm), encoded by G_MFH7109093__46__1. Rhea 28828, 28830; MetaNetX MNXR103336.
- ATP [cytoplasm] + Ornithine [periplasm] + H2O [cytoplasm] => H+ [cytoplasm] + ADP [cytoplasm] + Phosphate [cytoplasm] + Ornithine [cytoplasm]. Ornithine transport via ABC system (periplasm) (EC 3.6.3.21), encoded by G_MFH7110690__46__1 and G_MFH7111049__46__1 and G_MFH7111048__46__1. Rhea 29883, 29885; MetaNetX MNXR102222.
- Crotonobetaine [periplasm] + ATP [cytoplasm] + H2O [cytoplasm] => H+ [cytoplasm] + Crotonobetaine [cytoplasm] + ADP [cytoplasm] + Phosphate [cytoplasm]. Crotonobetaine transport via ABC system (periplasm), encoded by (G_MFH7108360__46__1 or G_MFH7111690__46__1) and G_MFH7108362__46__1. MetaNetX MNXR96938.
- Glycerol [cytoplasm] <=> Glycerol [periplasm]. Glycerol transport via channel (periplasm), no gene assigned. Rhea 29676, 29678; MetaNetX MNXR100343.
- H2O [periplasm] <=> H2O [cytoplasm]. H2O transport via diffusion (periplasm), encoded by G_MFH7110648__46__1. Rhea 29668, 29669; MetaNetX MNXR98641.
- Sodium [periplasm] + L-Glutamate [periplasm] => L-Glutamate [cytoplasm] + Sodium [cytoplasm]. Na+/glutamate symport (periplasm), encoded by G_MFH7111601__46__1. Rhea 29034, 29033; MetaNetX MNXR100285.
- 4-Aminobutanoate [cytoplasm] + L-Glutamate [periplasm] <=> 4-Aminobutanoate [periplasm] + L-Glutamate [cytoplasm]. 4-aminobutyrate/glutamate antiport (periplasm), encoded by G_MFH7111043__46__1. Rhea 28919, 28920; MetaNetX MNXR100276.
- H+ [periplasm] + 4-Aminobutanoate [periplasm] => H+ [cytoplasm] + 4-Aminobutanoate [cytoplasm]. 4-aminobutyrate transport in via proton symport (periplasm), encoded by G_MFH7108781__46__1. Rhea 28916, 28917; MetaNetX MNXR94994.
- H+ [periplasm] + L-Glutamate [periplasm] <=> H+ [cytoplasm] + L-Glutamate [cytoplasm]. L-glutamate transport via proton symport, reversible (periplasm), encoded by G_MFH7106215__46__1. MetaNetX MNXR100300.
- D-Glyceraldehyde [periplasm] <=> D-Glyceraldehyde [cytoplasm]. Glyceraldehyde facilitated diffusion (periplasm), encoded by G_MFH7110648__46__1. MetaNetX MNXR100311.
- H+ [periplasm] + D-Galacturonate [periplasm] <=> H+ [cytoplasm] + D-Galacturonate [cytoplasm]. D-galacturonate transport via proton symport, reversible (periplasm), encoded by G_MFH7108043__46__1 or G_MFH7108197__46__1. MetaNetX MNXR100020.
- Urea [periplasm] <=> Urea [cytoplasm]. Urea transport via facilitate diffusion (periplasm), encoded by G_MFH7107495__46__1. Rhea 32802, 32799; MetaNetX MNXR105156.
- H+ [periplasm] + Xanthine [periplasm] => H+ [cytoplasm] + Xanthine [cytoplasm]. Xanthine transport in via proton symport (periplasm), encoded by G_MFH7108033__46__1. Rhea 29663, 29665; MetaNetX MNXR105227.
- H+ [periplasm] + Glycolate [periplasm] <=> H+ [cytoplasm] + Glycolate [cytoplasm]. Glycolate transport via proton symport, reversible (periplasm), no gene assigned. Rhea 29414, 29413; MetaNetX MNXR100334.
- H+ [periplasm] + Guanine [periplasm] => H+ [cytoplasm] + Guanine [cytoplasm]. Guanine transport in via proton symport (periplasm), encoded by G_MFH7108033__46__1. MetaNetX MNXR100466.
- Guanine [periplasm] <=> Guanine [cytoplasm]. Guanine transport via diffusion (periplasm), encoded by G_MFH7106992__46__1. MetaNetX MNXR100465.
- Hydrogen sulfide [cytoplasm] => Hydrogen sulfide [periplasm]. H2s transport (periplasm), spontaneous (no gene). MetaNetX MNXR100494.
- H+ [periplasm] + L-Homoserine [cytoplasm] => H+ [cytoplasm] + L-Homoserine [periplasm]. L-homoserineserine efflux via proton symport, encoded by G_MFH7107895__46__1 or G_MFH7107898__46__1 or G_MFH7109917__46__1 or G_MFH7109951__46__1 or G_MFH7109982__46__1 or G_MFH7111620__46__1 or G_MFH7106545__46__1 or G_MFH7110884__46__1 or G_MFH7108502__46__1 or G_MFH7107898__46__1 or G_MFH7107839__46__1 or G_MFH7107839__46__1. Rhea 29004, 29003; MetaNetX MNXR100676.
- Phosphatidylglycerol (dihexadec-9-enoyl, n-C16:1) [cytoplasm] + ATP [cytoplasm] + H2O [cytoplasm] => H+ [cytoplasm] + ADP [cytoplasm] + Phosphate [cytoplasm] + Phosphatidylglycerol (dihexadec-9-enoyl, n-C16:1) [periplasm]. Phosphatidylglycerol transport via ABC system (n-C16:1, periplasm), encoded by G_MFH7110518__46__1. MetaNetX MNXR102520.
- ATP [cytoplasm] + H2O [cytoplasm] + Phosphatidylglycerophosphate (didodecanoyl, n-C12:0) [cytoplasm] => H+ [cytoplasm] + ADP [cytoplasm] + Phosphate [cytoplasm] + Phosphatidylglycerophosphate (didodecanoyl, n-C12:0) [periplasm]. Phosphatidylglycerophosphate transport via ABC system (n-C12:0, periplasm), encoded by G_MFH7110518__46__1. MetaNetX MNXR102550.
- ATP [cytoplasm] + Phosphatidylglycerophosphate (dihexadec-9-enoyl, n-C16:1) [cytoplasm] + H2O [cytoplasm] => H+ [cytoplasm] + ADP [cytoplasm] + Phosphate [cytoplasm] + Phosphatidylglycerophosphate (dihexadec-9-enoyl, n-C16:1) [periplasm]. Phosphatidylglycerophosphate transport via ABC system (n-C16:1, periplasm), encoded by G_MFH7110518__46__1. MetaNetX MNXR102554.
- ATP [cytoplasm] + H2O [cytoplasm] + Phosphatidylglycerophosphate (dioctadec-11-enoyl, n-C18:1) [cytoplasm] => H+ [cytoplasm] + ADP [cytoplasm] + Phosphate [cytoplasm] + Phosphatidylglycerophosphate (dioctadec-11-enoyl, n-C18:1) [periplasm]. Phosphatidylglycerophosphate transport via ABC system (n-C18:1, periplasm), encoded by G_MFH7110518__46__1. MetaNetX MNXR102558.
- ATP [cytoplasm] + H2O [cytoplasm] + 1,2-didodecanoyl-sn-glycerol 3-phosphate [cytoplasm] => H+ [cytoplasm] + ADP [cytoplasm] + Phosphate [cytoplasm] + 1,2-didodecanoyl-sn-glycerol 3-phosphate [periplasm]. Phosphatidate transport via ABC system (n-C12:0, periplasm), encoded by G_MFH7110518__46__1. MetaNetX MNXR102304.
- 1,2-dihexadecanoyl-sn-glycerol 3-phosphate [cytoplasm] + ATP [cytoplasm] + H2O [cytoplasm] => H+ [cytoplasm] + ADP [cytoplasm] + Phosphate [cytoplasm] + 1,2-dihexadecanoyl-sn-glycerol 3-phosphate [periplasm]. Phosphatidate transport via ABC system (n-C16:0, periplasm), encoded by G_MFH7110518__46__1. MetaNetX MNXR102307.
- H+ [periplasm] + Hexanoate (n-C6:0) [periplasm] <=> H+ [cytoplasm] + Hexanoate (n-C6:0) [cytoplasm]. Hexanoate transport via proton symport, reversible (periplasm), encoded by G_MFH7107943__46__1. MetaNetX MNXR100622.
- Sn-Glycero-3-phosphoethanolamine [periplasm] + ATP [cytoplasm] + H2O [cytoplasm] => H+ [cytoplasm] + ADP [cytoplasm] + Phosphate [cytoplasm] + Sn-Glycero-3-phosphoethanolamine [cytoplasm]. Sn-glycerol-3-phosphoethanolamine transport via ABC system (periplasm), encoded by (G_MFH7109965__46__1 or G_MFH7107107__46__1) and (G_MFH7109966__46__1 or G_MFH7107104__46__1) and G_MFH7107105__46__1 and G_MFH7107106__46__1. MetaNetX MNXR99883.
- ATP [cytoplasm] + Sn-Glycero-3-phosphocholine [periplasm] + H2O [cytoplasm] => H+ [cytoplasm] + Sn-Glycero-3-phosphocholine [cytoplasm] + ADP [cytoplasm] + Phosphate [cytoplasm]. Sn-glycerol-3-phosphocholine transport via ABC system (periplasm), encoded by (G_MFH7109965__46__1 or G_MFH7107107__46__1) and (G_MFH7109966__46__1 or G_MFH7107104__46__1) and G_MFH7107105__46__1 and G_MFH7107106__46__1. MetaNetX MNXR99873.
- 1,2-dioctadec-11-enoyl-sn-glycerol 3-phosphate [cytoplasm] + ATP [cytoplasm] + H2O [cytoplasm] => H+ [cytoplasm] + ADP [cytoplasm] + Phosphate [cytoplasm] + 1,2-dioctadec-11-enoyl-sn-glycerol 3-phosphate [periplasm]. Phosphatidate transport via ABC system (n-C18:1, periplasm), encoded by G_MFH7110518__46__1. MetaNetX MNXR102310.
- ATP [cytoplasm] + Phosphatidylglycerol (dihexadecanoyl, n-C16:0) [cytoplasm] + H2O [cytoplasm] => H+ [cytoplasm] + ADP [cytoplasm] + Phosphate [cytoplasm] + Phosphatidylglycerol (dihexadecanoyl, n-C16:0) [periplasm]. Phosphatidylglycerol transport via ABC system (n-C16:0, periplasm), encoded by G_MFH7110518__46__1. MetaNetX MNXR102519.
- ATP [cytoplasm] + Phosphatidylglycerophosphate (ditetradecanoyl, n-C14:0) [cytoplasm] + H2O [cytoplasm] => H+ [cytoplasm] + ADP [cytoplasm] + Phosphate [cytoplasm] + Phosphatidylglycerophosphate (ditetradecanoyl, n-C14:0) [periplasm]. Phosphatidylglycerophosphate transport via ABC system (n-C14:0, periplasm), encoded by G_MFH7110518__46__1. MetaNetX MNXR102551.
- Hydrogen [periplasm] <=> Hydrogen [cytoplasm]. Hydrogen transport diffusion (periplasm), spontaneous (no gene). MetaNetX MNXR100495.
- ATP [cytoplasm] + H2O [cytoplasm] + KDO(2)-lipid IV(A) [cytoplasm] => H+ [cytoplasm] + ADP [cytoplasm] + Phosphate [cytoplasm] + KDO(2)-lipid IV(A) [periplasm]. KDO(2)-lipid IV A transport via ABC system (periplasm), encoded by G_MFH7110518__46__1. Rhea 35248, 35249; MetaNetX MNXR100899.
- ATP [cytoplasm] + Phosphatidylethanolamine (ditetradec-7-enoyl, n-C14:1) [cytoplasm] + H2O [cytoplasm] => H+ [cytoplasm] + ADP [cytoplasm] + Phosphate [cytoplasm] + Phosphatidylethanolamine (ditetradec-7-enoyl, n-C14:1) [periplasm]. Phosphatidylethanolamine transport via ABC system (n-C14:1, periplasm), encoded by G_MFH7110518__46__1. MetaNetX MNXR102443.
- ATP [cytoplasm] + Phosphatidylethanolamine (dihexadecanoyl, n-C16:0) [cytoplasm] + H2O [cytoplasm] => H+ [cytoplasm] + ADP [cytoplasm] + Phosphate [cytoplasm] + Phosphatidylethanolamine (dihexadecanoyl, n-C16:0) [periplasm]. Phosphatidylethanolamine transport via ABC system (n-C16:0, periplasm), encoded by G_MFH7110518__46__1. MetaNetX MNXR102444.
- ATP [cytoplasm] + H2O [cytoplasm] + Phosphatidylethanolamine (dihexadec-9enoyl, n-C16:1) [cytoplasm] => H+ [cytoplasm] + ADP [cytoplasm] + Phosphate [cytoplasm] + Phosphatidylethanolamine (dihexadec-9enoyl, n-C16:1) [periplasm]. Phosphatidylethanolamine transport via ABC system (n-C16:1, periplasm), encoded by G_MFH7110518__46__1. MetaNetX MNXR102445.
- ATP [cytoplasm] + H2O [cytoplasm] + Phosphatidylglycerol (ditetradecanoyl, n-C14:0) [cytoplasm] => H+ [cytoplasm] + ADP [cytoplasm] + Phosphate [cytoplasm] + Phosphatidylglycerol (ditetradecanoyl, n-C14:0) [periplasm]. Phosphatidylglycerol transport via ABC system (n-C14:0, periplasm), encoded by G_MFH7110518__46__1. MetaNetX MNXR102517.
- ATP [cytoplasm] + H2O [cytoplasm] + Phosphatidylglycerol (ditetradec-7-enoyl, n-C14:1) [cytoplasm] => H+ [cytoplasm] + Phosphatidylglycerol (ditetradec-7-enoyl, n-C14:1) [periplasm] + ADP [cytoplasm] + Phosphate [cytoplasm]. Phosphatidylglycerol transport via ABC system (n-C14:1, periplasm), encoded by G_MFH7110518__46__1. MetaNetX MNXR102518.
- ATP [cytoplasm] + Phosphatidylglycerol (dioctadecanoyl, n-C18:0) [cytoplasm] + H2O [cytoplasm] => H+ [cytoplasm] + ADP [cytoplasm] + Phosphate [cytoplasm] + Phosphatidylglycerol (dioctadecanoyl, n-C18:0) [periplasm]. Phosphatidylglycerol transport via ABC system (n-C18:0, periplasm), encoded by G_MFH7110518__46__1. MetaNetX MNXR102521.
- ATP [cytoplasm] + H2O [cytoplasm] + Phosphatidylglycerol (dioctadec-11-enoyl, n-C18:1) [cytoplasm] => H+ [cytoplasm] + ADP [cytoplasm] + Phosphate [cytoplasm] + Phosphatidylglycerol (dioctadec-11-enoyl, n-C18:1) [periplasm]. Phosphatidylglycerol transport via ABC system (n-C18:1, periplasm), encoded by G_MFH7110518__46__1. MetaNetX MNXR102524.
- Phosphatidylglycerophosphate (ditetradec-7-enoyl, n-C14:1) [cytoplasm] + ATP [cytoplasm] + H2O [cytoplasm] => H+ [cytoplasm] + ADP [cytoplasm] + Phosphate [cytoplasm] + Phosphatidylglycerophosphate (ditetradec-7-enoyl, n-C14:1) [periplasm]. Phosphatidylglycerophosphate transport via ABC system (n-C14:1, periplasm), encoded by G_MFH7110518__46__1. MetaNetX MNXR102552.
- ATP [cytoplasm] + Phosphatidylglycerophosphate (dihexadecanoyl, n-C16:0) [cytoplasm] + H2O [cytoplasm] => H+ [cytoplasm] + Phosphatidylglycerophosphate (dihexadecanoyl, n-C16:0) [periplasm] + ADP [cytoplasm] + Phosphate [cytoplasm]. Phosphatidylglycerophosphate transport via ABC system (n-C16:0, periplasm), encoded by G_MFH7110518__46__1. MetaNetX MNXR102553.
- ATP [cytoplasm] + H2O [cytoplasm] + Phosphatidylglycerophosphate (dioctadecanoyl, n-C18:0) [cytoplasm] => H+ [cytoplasm] + ADP [cytoplasm] + Phosphate [cytoplasm] + Phosphatidylglycerophosphate (dioctadecanoyl, n-C18:0) [periplasm]. Phosphatidylglycerophosphate transport via ABC system (n-C18:0, periplasm), encoded by G_MFH7108242__46__1. MetaNetX MNXR102555.
- 1,2-ditetradecanoyl-sn-glycerol 3-phosphate [cytoplasm] + ATP [cytoplasm] + H2O [cytoplasm] => H+ [cytoplasm] + ADP [cytoplasm] + Phosphate [cytoplasm] + 1,2-ditetradecanoyl-sn-glycerol 3-phosphate [periplasm]. Phosphatidate transport via ABC system (n-C14:0, periplasm), encoded by G_MFH7110518__46__1. MetaNetX MNXR102305.
- Phosphatidylglycerol (didodecanoyl, n-C12:0) [cytoplasm] + ATP [cytoplasm] + H2O [cytoplasm] => H+ [cytoplasm] + ADP [cytoplasm] + Phosphate [cytoplasm] + Phosphatidylglycerol (didodecanoyl, n-C12:0) [periplasm]. Phosphatidylglycerol transport via ABC system (n-C12:0, periplasm), encoded by G_MFH7110518__46__1. MetaNetX MNXR102516.
- ATP [cytoplasm] + H2O [cytoplasm] + Phosphatidylethanolamine (ditetradecanoyl, n-C14:0) [cytoplasm] => H+ [cytoplasm] + Phosphatidylethanolamine (ditetradecanoyl, n-C14:0) [periplasm] + ADP [cytoplasm] + Phosphate [cytoplasm]. Phosphatidylethanolamine transport via ABC system (n-C14:0, periplasm), encoded by G_MFH7110518__46__1. MetaNetX MNXR102442.
- 1,2-ditetradec-7-enoyl-sn-glycerol 3-phosphate [cytoplasm] + ATP [cytoplasm] + H2O [cytoplasm] => H+ [cytoplasm] + ADP [cytoplasm] + Phosphate [cytoplasm] + 1,2-ditetradec-7-enoyl-sn-glycerol 3-phosphate [periplasm]. Phosphatidate transport via ABC system (n-C14:1, periplasm), encoded by G_MFH7110518__46__1. MetaNetX MNXR102306.
- ATP [cytoplasm] + 1,2-dihexadec-9-enoyl-sn-glycerol 3-phosphate [cytoplasm] + H2O [cytoplasm] => H+ [cytoplasm] + ADP [cytoplasm] + Phosphate [cytoplasm] + 1,2-dihexadec-9-enoyl-sn-glycerol 3-phosphate [periplasm]. Phosphatidate transport via ABC system (n-C16:1, periplasm), encoded by G_MFH7110518__46__1. MetaNetX MNXR102308.
- ATP [cytoplasm] + H2O [cytoplasm] + 1,2-dioctadecanoyl-sn-glycerol 3-phosphate [cytoplasm] => H+ [cytoplasm] + ADP [cytoplasm] + Phosphate [cytoplasm] + 1,2-dioctadecanoyl-sn-glycerol 3-phosphate [periplasm]. Phosphatidate transport via ABC system (n-C18:0, periplasm), encoded by G_MFH7110518__46__1. MetaNetX MNXR102309.
- ATP [cytoplasm] + Phosphatidylethanolamine (didodecanoyl, n-C12:0) [cytoplasm] + H2O [cytoplasm] => H+ [cytoplasm] + Phosphatidylethanolamine (didodecanoyl, n-C12:0) [periplasm] + ADP [cytoplasm] + Phosphate [cytoplasm]. Phosphatidylethanolamine transport via ABC system (n-C12:0, periplasm), encoded by G_MFH7110518__46__1. MetaNetX MNXR102441.
- ATP [cytoplasm] + H2O [cytoplasm] + Phosphatidylethanolamine (dioctadecanoyl, n-C18:0) [cytoplasm] => H+ [cytoplasm] + ADP [cytoplasm] + Phosphate [cytoplasm] + Phosphatidylethanolamine (dioctadecanoyl, n-C18:0) [periplasm]. Phosphatidylethanolamine transport via ABC system (n-C18:0, periplasm), encoded by G_MFH7110518__46__1. MetaNetX MNXR102450.
- ATP [cytoplasm] + Phosphatidylethanolamine (dioctadec-11-enoyl, n-C18:1) [cytoplasm] + H2O [cytoplasm] => H+ [cytoplasm] + ADP [cytoplasm] + Phosphate [cytoplasm] + Phosphatidylethanolamine (dioctadec-11-enoyl, n-C18:1) [periplasm]. Phosphatidylethanolamine transport via ABC system (n-C18:1, periplasm), encoded by G_MFH7110518__46__1. MetaNetX MNXR102459.
- Fused thiol:disulfide interchange protein (reduced) [cytoplasm] + Periplasmic disulfide isomerase/thiol-disulphide oxidase (oxidized) [periplasm] => Fused thiol:disulfide interchange protein (oxidized) [cytoplasm] + Periplasmic disulfide isomerase/thiol-disulphide oxidase (reduced) [periplasm]. Thiol:disulfide reductase (DsbG), encoded by G_MFH7108322__46__1 or G_MFH7107578__46__1. MetaNetX MNXR104765.
- Sodium [periplasm] + L-Alanine [periplasm] => L-Alanine [cytoplasm] + Sodium [cytoplasm]. L-alanine transport in via sodium symport (periplasm), no gene assigned. Rhea 29286, 29283; MetaNetX MNXR95692.
- Methanol [periplasm] <=> Methanol [cytoplasm]. Methanol reversible transport via diffusion (periplasm), spontaneous (no gene). Rhea 34873, 34872; MetaNetX MNXR101464.
- Ethanol [periplasm] <=> Ethanol [cytoplasm]. Ethanol reversible transport via diffusion (periplasm), spontaneous (no gene). Rhea 35269, 35267; MetaNetX MNXR97980.
- Dimethyl sulfoxide [periplasm] <=> Dimethyl sulfoxide [cytoplasm]. Dimethyl sulfoxide transport via diffusion (periplasm), spontaneous (no gene). Rhea 29700, 29701; MetaNetX MNXR97533.
- Pyridoxal [periplasm] => Pyridoxal [cytoplasm]. Pyridoxal import, no gene assigned. Rhea 28462, 28465; MetaNetX MNXR103370.
- Sodium [periplasm] + 2,3-Dioxo-L-gulonate [periplasm] => 2,3-Dioxo-L-gulonate [cytoplasm] + Sodium [cytoplasm]. Na+/ 2,3-Dioxo-L-gulonate symport (periplasm), encoded by G_MFH7106347__46__1 and G_MFH7106346__46__1.
- L-Tryptophan [cytoplasm] => L-Tryptophan [periplasm]. L-tryptophan transport out (periplasm), encoded by G_MFH7110447__46__1.
- L-Tyrosine [cytoplasm] => L-Tyrosine [periplasm]. L-tyrosine transport out (periplasm), encoded by G_MFH7110447__46__1.
- L-Phenylalanine [cytoplasm] => L-Phenylalanine [periplasm]. L-phenylalanine transport out (periplasm), encoded by G_MFH7110447__46__1.
- Quinate [periplasm] <=> Quinate [cytoplasm]. Quinate transport (periplasm), no gene assigned. Rhea 35197, 35195; MetaNetX MNXR103397.
- L Cystine [cytoplasm] => L Cystine [periplasm]. Cystine efflux transport, encoded by G_MFH7111759__46__1.
- H+ [periplasm] + 4-Hydroxybenzoate [cytoplasm] => H+ [cytoplasm] + 4-Hydroxybenzoate [periplasm]. 4-hydroxybenzoate transport out via antiporter, encoded by G_MFH7107528__46__1.
- H+ [periplasm] + L-Isoleucine [periplasm] => H+ [cytoplasm] + L-Isoleucine [cytoplasm]. L-isoleucine reversible transport via proton symport (periplasm), no gene assigned. MetaNetX MNXR100822.
- H+ [periplasm] + 1-O-methyl-Beta-D-glucuronate [periplasm] => 1-O-methyl-Beta-D-glucuronate [cytoplasm] + H+ [cytoplasm]. 1-O-methyl-Beta-D-glucuronate transport via proton symport (periplasm), no gene assigned.
- Cu+ [cytoplasm] => Cu+ [periplasm]. Copper transport out via permease (no H+), encoded by G_MFH7106717__46__1 or G_MFH7112003__46__1 or G_MFH7110006__46__1 or G_MFH7112003__46__1 or G_MFH7108585__46__1 or G_MFH7108801__46__1 or G_MFH7108801__46__1.
- H+ [periplasm] + Urate [periplasm] => H+ [cytoplasm] + Urate [cytoplasm]. Uric acid transporter, encoded by G_MFH7111832__46__1 or G_MFH7108033__46__1.
- L-Valine [periplasm] + H+ [periplasm] => H+ [cytoplasm] + L-Valine [cytoplasm]. L-valine reversible transport via proton symport (periplasm), no gene assigned. MetaNetX MNXR105188.
- (S)-Propane-1,2-diol [periplasm] <=> (S)-Propane-1,2-diol [cytoplasm]. (S)-Propane-1,2-diol facilitated transport (periplasm), no gene assigned. MetaNetX MNXR94684.
- Fumarate [periplasm] + 3 H+ [periplasm] => 3 H+ [cytoplasm] + Fumarate [cytoplasm]. Fumarate transport via proton symport (3 H) (periplasm), no gene assigned. MetaNetX MNXR99712.
- H+ [periplasm] + Xanthosine [periplasm] <=> H+ [cytoplasm] + Xanthosine [cytoplasm]. Xanthosine transport via proton symport (periplasm), encoded by G_MFH7109870__46__1. Rhea 28940, 28942; MetaNetX MNXR105246.
- Phosphoenolpyruvate [cytoplasm] + L-Ascorbate [periplasm] => L-ascorbate-6-phosphate [cytoplasm] + Pyruvate [cytoplasm]. L-ascorbate transport via PEP:Pyr PTS (periplasm), encoded by G_MFH7106371__46__1. MetaNetX MNXR138069.
- Phosphoenolpyruvate [cytoplasm] + 2(alpha-D-Mannosyl)-D-glycerate [periplasm] => 2(alpha-D-Mannosyl-6-phosphate)-D-glycerate [cytoplasm] + Pyruvate [cytoplasm]. 2-O-alpha-mannosyl-D-glycerate transport via PEP:Pyr PTS (periplasm), encoded by G_MFH7107800__46__1 and G_MFH7106371__46__1. MetaNetX MNXR101394.
- Phosphoenolpyruvate [cytoplasm] + D-Mannitol [periplasm] => D-Mannitol 1-phosphate [cytoplasm] + Pyruvate [cytoplasm]. Mannitol transport via PEP:Pyr PTS (periplasm), encoded by G_MFH7106371__46__1. MetaNetX MNXR101677.
- Phosphoenolpyruvate [cytoplasm] + D-Glucose [periplasm] => D-Glucose 6-phosphate [cytoplasm] + Pyruvate [cytoplasm]. D-glucose transport via PEP:Pyr PTS (periplasm), encoded by G_MFH7106371__46__1. MetaNetX MNXR100237.
- Phosphoenolpyruvate [cytoplasm] + N-Acetylmuramate [periplasm] => N-acetylmuramate 6-phosphate [cytoplasm] + Pyruvate [cytoplasm]. N-acetylmuramate transport via PEP:Pyr PTS (periplasm), encoded by G_MFH7106371__46__1. MetaNetX MNXR95278.
- D-Mannose [periplasm] + Phosphoenolpyruvate [cytoplasm] => D-Mannose 6-phosphate [cytoplasm] + Pyruvate [cytoplasm]. D-mannose transport via PEP:Pyr PTS (periplasm), encoded by G_MFH7106371__46__1. MetaNetX MNXR101401.
- Maltose [periplasm] + Phosphoenolpyruvate [cytoplasm] => Maltose 6'-phosphate [cytoplasm] + Pyruvate [cytoplasm]. Maltose transport via PEP:Pyr PTS (periplasm), encoded by G_MFH7106371__46__1. MetaNetX MNXR101363.
- Phosphoenolpyruvate [cytoplasm] + D-Fructose [periplasm] => D-Fructose 6-phosphate [cytoplasm] + Pyruvate [cytoplasm]. Fructose transport via PEP:Pyr PTS (f6p generating) (periplasm), encoded by G_MFH7106371__46__1. MetaNetX MNXR99662.
- Phosphoenolpyruvate [cytoplasm] + D-Glucosamine [periplasm] => D-Glucosamine 6-phosphate [cytoplasm] + Pyruvate [cytoplasm]. D-glucosamine transport via PEP:Pyr PTS (periplasm), encoded by G_MFH7106371__46__1. MetaNetX MNXR100034.
- Phosphoenolpyruvate [cytoplasm] + 2 Deoxy D glucose [periplasm] => 2 Deoxy D glucose 6 phosphate [cytoplasm] + Pyruvate [cytoplasm]. 2-Deoxy-D-glucose transport via PEP:Pyr PTS (periplasm), encoded by G_MFH7106371__46__1.
- Phosphoenolpyruvate [cytoplasm] + Arbutin [periplasm] => Arbutin 6-phosphate [cytoplasm] + Pyruvate [cytoplasm]. Arbutin transport via PEP:Pyr PTS (periplasm), encoded by G_MFH7106371__46__1. Rhea 34944, 34945; MetaNetX MNXR95932.
- 1,4-alpha-D-glucan [periplasm] + ATP [cytoplasm] + H2O [cytoplasm] => H+ [cytoplasm] + ADP [cytoplasm] + Phosphate [cytoplasm] + 1,4-alpha-D-glucan [cytoplasm]. 1,4-alpha-D-glucan transport via ABC system (periplasm), encoded by G_MFH7107104__46__1 and G_MFH7107106__46__1. MetaNetX MNXR94693.
- ATP [cytoplasm] + H2O [cytoplasm] + Glycerol 3-phosphate [periplasm] => H+ [cytoplasm] + Glycerol 3-phosphate [cytoplasm] + ADP [cytoplasm] + Phosphate [cytoplasm]. Sn-Glycerol 3-phosphate transport via ABC system (periplasm) (EC 3.6.3.20), encoded by G_MFH7107107__46__1 and G_MFH7107104__46__1 and G_MFH7107105__46__1 and G_MFH7107106__46__1. Rhea 21669, 21670; MetaNetX MNXR100320.
- ATP [cytoplasm] + H2O [cytoplasm] + Glycerophosphoglycerol [periplasm] => Glycerophosphoglycerol [cytoplasm] + H+ [cytoplasm] + ADP [cytoplasm] + Phosphate [cytoplasm]. Sn-glycerol-3-phosphoglycerol transport via ABC system (periplasm), encoded by G_MFH7107107__46__1 and G_MFH7107104__46__1 and G_MFH7107105__46__1 and G_MFH7107106__46__1. MetaNetX MNXR99885.
- ATP [cytoplasm] + H2O [cytoplasm] + Sn-Glycero-3-phospho-1-inositol [periplasm] => H+ [cytoplasm] + ADP [cytoplasm] + Phosphate [cytoplasm] + Sn-Glycero-3-phospho-1-inositol [cytoplasm]. Sn-glycerol-3-phosphoethanolamine transport via ABC system (periplasm), encoded by G_MFH7107107__46__1 and G_MFH7107104__46__1 and G_MFH7107105__46__1 and G_MFH7107106__46__1. MetaNetX MNXR99887.
- ATP [cytoplasm] + H2O [cytoplasm] + Glycerophosphoserine [periplasm] => Glycerophosphoserine [cytoplasm] + H+ [cytoplasm] + ADP [cytoplasm] + Phosphate [cytoplasm]. Sn-glycerol-3-phosphoserine transport via ABC system (periplasm), encoded by G_MFH7107107__46__1 and G_MFH7107104__46__1 and G_MFH7107105__46__1 and G_MFH7107106__46__1. MetaNetX MNXR99892.
- ATP [cytoplasm] + Glycerol 2-phosphate [periplasm] + H2O [cytoplasm] => H+ [cytoplasm] + ADP [cytoplasm] + Phosphate [cytoplasm] + Glycerol 2-phosphate [cytoplasm]. Sn-Glycerol 2-phosphate transport via ABC system (periplasm), encoded by G_MFH7107107__46__1 and G_MFH7107104__46__1 and G_MFH7107105__46__1 and G_MFH7107106__46__1. Rhea 34761, 34759; MetaNetX MNXR100318.
- Methylphosphonic acid [periplasm] + ATP [cytoplasm] + H2O [cytoplasm] => H+ [cytoplasm] + Methylphosphonic acid [cytoplasm] + ADP [cytoplasm] + Phosphate [cytoplasm]. Methylpshophonic acid abc transporter, encoded by G_MFH7111875__46__1 and G_MFH7110893__46__1 and (G_MFH7110892__46__1 or G_MFH7110892__46__1).
- Fluoride [cytoplasm] => Fluoride [periplasm]. F- efflux transport, encoded by G_MFH7106329__46__1.
- ATP [cytoplasm] + L-Aspartate [periplasm] + H2O [cytoplasm] => H+ [cytoplasm] + L-Aspartate [cytoplasm] + ADP [cytoplasm] + Phosphate [cytoplasm]. L-aspartate transport via ABC system (periplasm) (EC 3.6.3.21), encoded by (G_MFH7109832__46__1 or G_MFH7111270__46__1 or G_MFH7109762__46__1) and (G_MFH7109830__46__1 or G_MFH7111272__46__1 or G_MFH7111906__46__1 or G_MFH7108028__46__1 or G_MFH7107825__46__1) and (G_MFH7109831__46__1 or G_MFH7111271__46__1 or G_MFH7111935__46__1 or G_MFH7107315__46__1) and G_MFH7109833__46__1. Rhea 29039, 29040; MetaNetX MNXR96103.
- L-Aspartate [periplasm] <=> L-Aspartate [cytoplasm]. L-aspartate uptake via facillitated diffusion, encoded by G_MFH7108352__46__1.
- ATP [cytoplasm] + H2O [cytoplasm] + L-Glutamate [periplasm] => H+ [cytoplasm] + ADP [cytoplasm] + Phosphate [cytoplasm] + L-Glutamate [cytoplasm]. L-glutamate transport via ABC system (periplasm) (EC 3.6.3.21), encoded by G_MFH7109832__46__1 and G_MFH7109830__46__1 and G_MFH7109831__46__1 and G_MFH7109833__46__1. Rhea 29038, 29035; MetaNetX MNXR100299.
- L-Histidine [periplasm] + ATP [cytoplasm] + H2O [cytoplasm] => H+ [cytoplasm] + ADP [cytoplasm] + Phosphate [cytoplasm] + L-Histidine [cytoplasm]. L-histidine transport via ABC system (periplasm) (EC 3.6.3.21), encoded by (G_MFH7110690__46__1 and G_MFH7111049__46__1) or G_MFH7111048__46__1 or G_MFH7111050__46__1. Rhea 29893, 29894; MetaNetX MNXR100644.
- Deoxyinosine [periplasm] + H+ [periplasm] => H+ [cytoplasm] + Deoxyinosine [cytoplasm]. Deoxyinosine transport in via proton symport (periplasm), encoded by G_MFH7110836__46__1. Rhea 29971, 29972; MetaNetX MNXR97465.